Pathway: Biosynthesis of nucleotide sugars - Streptomyces viridosporus
KEGG pathway svd01250
Organism: Streptomyces viridosporus (Prokaryotes > Bacteria > Actinomycetota > Streptomyces)
Derived from the reference map by orthology, which does not show that the pathway is active here.
Class: Pathway map

[UDP-MurNAc biosynthesis, Fru-6P => UDP-MurNAc (module M00995, complete in this genome)]
1. D-Fructose 6-phosphate => D-Glucosamine 6-phosphate. L-Glutamine + D-Fructose 6-phosphate <=> L-Glutamate + D-Glucosamine 6-phosphate (R00768, EC 2.6.1.16). Catalysed by glutamine---fructose-6-phosphate transaminase (isomerizing): glmS (CP969_15050), glmS (CP969_23315).
2. D-Glucosamine 6-phosphate => alpha-D-Glucosamine 1-phosphate. alpha-D-Glucosamine 1-phosphate <=> D-Glucosamine 6-phosphate (R02060, EC 5.4.2.10). Catalysed by phosphoglucosamine mutase: CP969_23295.
3. alpha-D-Glucosamine 1-phosphate => N-Acetyl-alpha-D-glucosamine 1-phosphate. Acetyl-CoA + alpha-D-Glucosamine 1-phosphate <=> CoA + N-Acetyl-alpha-D-glucosamine 1-phosphate (R05332, EC 2.3.1.157). Catalysed by bifunctional UDP-N-acetylglucosamine pyrophosphorylase / glucosamine-1-phosphate N-acetyltransferase: glmU (CP969_16775).
4. N-Acetyl-alpha-D-glucosamine 1-phosphate => UDP-N-acetyl-alpha-D-glucosamine. UTP + N-Acetyl-alpha-D-glucosamine 1-phosphate <=> Diphosphate + UDP-N-acetyl-alpha-D-glucosamine (R00416, EC 2.7.7.23). Catalysed by bifunctional UDP-N-acetylglucosamine pyrophosphorylase / glucosamine-1-phosphate N-acetyltransferase: glmU.
5. UDP-N-acetyl-alpha-D-glucosamine => UDP-N-acetyl-3-(1-carboxyvinyl)-D-glucosamine. Phosphoenolpyruvate + UDP-N-acetyl-alpha-D-glucosamine <=> UDP-N-acetyl-3-(1-carboxyvinyl)-D-glucosamine + Orthophosphate (R00660, EC 2.5.1.7). Catalysed by UDP-N-acetylglucosamine 1-carboxyvinyltransferase: murA (CP969_15905), CP969_28935.
6. UDP-N-acetyl-3-(1-carboxyvinyl)-D-glucosamine => UDP-N-acetylmuramate. UDP-N-acetylmuramate + NAD+ <=> UDP-N-acetyl-3-(1-carboxyvinyl)-D-glucosamine + NADH + H+ (R03191, EC 1.3.1.98). Catalysed by UDP-N-acetylmuramate dehydrogenase: CP969_22950. Alternatively: UDP-N-acetylmuramate + NADP+ <=> UDP-N-acetyl-3-(1-carboxyvinyl)-D-glucosamine + NADPH + H+ (R03192, EC 1.3.1.98). Catalysed by UDP-N-acetylmuramate dehydrogenase: CP969_22950.

[UDP-Glc biosynthesis, Glc => UDP-Glc (module M00549, complete in this genome)]
1. alpha-D-Glucose => alpha-D-Glucose 6-phosphate. ATP + alpha-D-Glucose <=> ADP + alpha-D-Glucose 6-phosphate (R01786, EC 2.7.1.2). Catalysed by glucokinase: CP969_06705, CP969_11735, CP969_18220, CP969_30545, CP969_30765. Alternatively: Polyphosphate + alpha-D-Glucose <=> Polyphosphate + alpha-D-Glucose 6-phosphate (R02189, EC 2.7.1.63). Catalysed by polyphosphate glucokinase: CP969_24820.
2. alpha-D-Glucose 6-phosphate => D-Glucose 1-phosphate. D-Glucose 1-phosphate <=> alpha-D-Glucose 6-phosphate (R00959, EC 5.4.2.2). Catalysed by phosphoglucomutase: CP969_04955.
3. D-Glucose 1-phosphate => UDP-glucose. UTP + D-Glucose 1-phosphate <=> Diphosphate + UDP-glucose (R00289, EC 2.7.7.9). Catalysed by UTP--glucose-1-phosphate uridylyltransferase: galU (CP969_17090).

[dTDP-L-Rha biosynthesis, Glc-1P => dTDP-L-Rha (module M00793, complete in this genome)]
1. D-Glucose 1-phosphate => dTDP-glucose. dTTP + D-Glucose 1-phosphate <=> Diphosphate + dTDP-glucose (R02328, EC 2.7.7.24). Catalysed by glucose-1-phosphate thymidylyltransferase: CP969_14105.
2. dTDP-glucose => dTDP-4-oxo-6-deoxy-D-glucose. dTDP-glucose <=> dTDP-4-oxo-6-deoxy-D-glucose + H2O (R06513, EC 4.2.1.46). Catalysed by dTDP-glucose 4,6-dehydratase: CP969_05235, rfbB (CP969_14100), CP969_20695.
3. dTDP-4-oxo-6-deoxy-D-glucose <=> dTDP-4-dehydro-beta-L-rhamnose (R06514, EC 5.1.3.13). Catalysed by dTDP-4-dehydrorhamnose 3,5-epimerase: rfbC (CP969_14085).
4. dTDP-4-dehydro-beta-L-rhamnose => dTDP-L-rhamnose. dTDP-L-rhamnose + NADP+ <=> dTDP-4-dehydro-beta-L-rhamnose + NADPH + H+ (R02777, EC 1.1.1.133). Catalysed by dTDP-4-dehydrorhamnose reductase: rfbD (CP969_14095), CP969_30815.

[GDP-Man biosynthesis, Fru-6P => GDP-Man (module M01000, complete in this genome)]
1. D-Fructose 6-phosphate <=> D-Mannose 6-phosphate. D-Mannose 6-phosphate <=> D-Fructose 6-phosphate (R00772, EC 5.3.1.8). Catalysed by mannose-6-phosphate isomerase: manA (CP969_16275).
2. D-Mannose 6-phosphate <=> D-Mannose 1-phosphate (R01818, EC 5.4.2.8). Catalysed by phosphomannomutase: CP969_16290, CP969_24215; mannose-1-phosphate guanylyltransferase / phosphomannomutase: CP969_07890.
3. D-Mannose 1-phosphate => GDP-mannose. GTP + D-Mannose 1-phosphate <=> Diphosphate + GDP-mannose (R00885, EC 2.7.7.13). Catalysed by mannose-1-phosphate guanylyltransferase / phosphomannomutase: CP969_07890.

[UDP-Gal biosynthesis, Gal => UDP-Gal (module M00554, complete in this genome)]
1. alpha-D-Galactose => alpha-D-Galactose 1-phosphate. ATP + alpha-D-Galactose <=> ADP + alpha-D-Galactose 1-phosphate (R01092, EC 2.7.1.6). Catalysed by galactokinase: galK (CP969_16840).
2. alpha-D-Galactose 1-phosphate => UDP-alpha-D-galactose. UDP-glucose + alpha-D-Galactose 1-phosphate <=> D-Glucose 1-phosphate + UDP-alpha-D-galactose (R00955, EC 2.7.7.12). Catalysed by UDPglucose--hexose-1-phosphate uridylyltransferase: galT (CP969_16850).

[ADP-LDmanHep biosynthesis, sedoheptulose-7P => ADP-LDmanHep (module M00064, partly present)]
1. Sedoheptulose 7-phosphate <=> D-glycero-beta-D-manno-Heptose 7-phosphate (R05645, EC 5.3.1.28). Catalysed by D-sedoheptulose 7-phosphate isomerase: CP969_05255.
2. D-glycero-beta-D-manno-Heptose 7-phosphate => D-glycero-beta-D-manno-Heptose 1,7-bisphosphate. ATP + D-glycero-beta-D-manno-Heptose 7-phosphate <=> ADP + D-glycero-beta-D-manno-Heptose 1,7-bisphosphate (R05646, EC 2.7.1.167). Catalysed by D-beta-D-heptose 7-phosphate kinase / D-beta-D-heptose 1-phosphate adenosyltransferase: rfaE2 (CP969_05260), rfaE2 (CP969_29910).
3. D-glycero-beta-D-manno-Heptose 1,7-bisphosphate => D-glycero-beta-D-manno-Heptose 1-phosphate. D-glycero-beta-D-manno-Heptose 1,7-bisphosphate + H2O <=> D-glycero-beta-D-manno-Heptose 1-phosphate + Orthophosphate (R05647, EC 3.1.3.82). Catalysed by D-glycero-D-manno-heptose 1,7-bisphosphate phosphatase: CP969_29890.
4. D-glycero-beta-D-manno-Heptose 1-phosphate => ADP-D-glycero-beta-D-manno-heptose. ATP + D-glycero-beta-D-manno-Heptose 1-phosphate <=> Diphosphate + ADP-D-glycero-beta-D-manno-heptose (R05644, EC 2.7.7.70). Catalysed by D-beta-D-heptose 7-phosphate kinase / D-beta-D-heptose 1-phosphate adenosyltransferase: rfaE2.
5. ADP-D-glycero-beta-D-manno-heptose => ADP-L-glycero-beta-D-manno-heptose. Reaction R05176. No gene is listed for this step.

[GDP-DDmanHep biosynthesis, sedoheptulose-7P => GDP-DDmanHep (module M01028, partly present)]
1. Sedoheptulose 7-phosphate <=> D-glycero-alpha-D-manno-Heptose 7-phosphate (R09769, EC 5.3.1.28). Catalysed by D-sedoheptulose 7-phosphate isomerase: CP969_05255.
2. D-glycero-alpha-D-manno-Heptose 7-phosphate => D-glycero-alpha-D-manno-Heptose 1,7-bisphosphate. Reaction R09770. No gene is listed for this step.
3. D-glycero-alpha-D-manno-Heptose 1,7-bisphosphate => D-glycero-alpha-D-manno-Heptose 1-phosphate. D-glycero-alpha-D-manno-Heptose 1,7-bisphosphate + H2O <=> D-glycero-alpha-D-manno-Heptose 1-phosphate + Orthophosphate (R09771, EC 3.1.3.83). Catalysed by D-glycero-D-manno-heptose 1,7-bisphosphate phosphatase: CP969_29890.
4. D-glycero-alpha-D-manno-Heptose 1-phosphate => GDP-D-glycero-alpha-D-manno-heptose. Reaction R09772. No gene is listed for this step.

[Further reactions]
- N-Acetyl-D-mannosamine 6-phosphate => N-Acetylneuraminate 9-phosphate. N-Acetylneuraminate 9-phosphate + Orthophosphate <=> N-Acetyl-D-mannosamine 6-phosphate + Phosphoenolpyruvate + H2O (R04435, EC 2.5.1.56). Catalysed by N-acetylneuraminate synthase: CP969_24060.
- UDP-N-acetyl-alpha-D-glucosamine => UDP-N-acetyl-2-amino-2-deoxy-D-glucuronate. UDP-N-acetyl-alpha-D-glucosamine + 2 NAD+ + H2O <=> UDP-N-acetyl-2-amino-2-deoxy-D-glucuronate + 2 NADH + 2 H+ (R00421, EC 1.1.1.136). Catalysed by UDP-N-acetyl-D-glucosamine dehydrogenase: CP969_23535.
- N-Acetyl-D-mannosamine => N-Acetylneuraminate. N-Acetylneuraminate + Orthophosphate <=> N-Acetyl-D-mannosamine + Phosphoenolpyruvate + H2O (R01804, EC 2.5.1.56). Catalysed by N-acetylneuraminate synthase: CP969_24060.
- UDP-glucose => UDP-glucuronate. UDP-glucose + H2O + 2 NAD+ <=> UDP-glucuronate + 2 NADH + 2 H+ (R00286, EC 1.1.1.22). Catalysed by UDPglucose 6-dehydrogenase: CP969_16420, CP969_20670.
- UDP-glucose <=> UDP-alpha-D-galactose (R00291, EC 5.1.3.2). Catalysed by UDP-glucose 4-epimerase: galE (CP969_16100), galE (CP969_16845), CP969_20735, CP969_22115, galE (CP969_32255).
- alpha-D-Glucose 6-phosphate <=> D-Fructose 6-phosphate (R13199, EC 5.3.1.9). Catalysed by glucose-6-phosphate isomerase: CP969_10785, CP969_31935.
- D-Fructose => D-Fructose 6-phosphate. ATP + D-Fructose <=> ADP + D-Fructose 6-phosphate (R00760, EC 2.7.1.4). Catalysed by fructokinase: CP969_10855.

[Modules complete in this genome]
- UDP-Glc biosynthesis, Glc => UDP-Glc (M00549)
- UDP-Gal biosynthesis, Gal => UDP-Gal (M00554)
- dTDP-L-Rha biosynthesis, Glc-1P => dTDP-L-Rha (M00793)
- UDP-GlcNAc biosynthesis, prokaryotes, Fru-6P => UDP-GlcNAc (M00909)
- UDP-MurNAc biosynthesis, Fru-6P => UDP-MurNAc (M00995)
- GDP-Man biosynthesis, Fru-6P => GDP-Man (M01000)
